Lactobacillus salivarius strain KLA005 (Tjmoutinho/Lactobacillus): Carbon fixation in photosynthetic organisms
Organism: Ligilactobacillus salivarius
3 reactions and 4 genes.
The model file names no subsystems; reactions are grouped by the subsystem or pathway that their identifiers have in BiGG, VMH, KEGG or MetaCyc, so a group may be only a fragment of its pathway.

- Sedoheptulose 1,7-bisphosphate ⇌ Glycerone-phosphate + D-Erythrose4-phosphate in the cytosol. Sedoheptulose 1,7-bisphosphate D-glyceraldehyde-3-phosphate-lyase (EC 4.1.2.-, 4.1.2.13), encoded by 1624__SBML_DOTeSBML_DOT__peg_._435.
- D-fructose-6-phosphate + Glyceraldehyde3-phosphate ⇌ D-Xylulose5-phosphate + D-Erythrose4-phosphate in the cytosol. D-Fructose 6-phosphate:D-glyceraldehyde-3-phosphate glycolaldehyde transferase (EC 2.2.1.1), encoded by 1624__SBML_DOTeSBML_DOT__peg_._1389.
- Phosphate + D-fructose-6-phosphate → H2O + Acetylphosphate + D-Erythrose4-phosphate in the cytosol. D-fructose-6-phosphate D-erythrose-4-phosphate-lyase (adding phosphate; acetyl-phosphate-forming) (EC 4.1.2.22), encoded by 1624__SBML_DOTeSBML_DOT__peg_._1032 or 1624__SBML_DOTeSBML_DOT__peg_._1398.